ecModel_batch (SysBioChalmers/EnzymeConstrained_humanModels): Steroid metabolism
Organism: Homo sapiens
184 reactions and 80 genes.

reaction | equation | compartment | EC | gene rule | PMID
HMR_1924 | cholesterol + STAR => cholesterol-STAR | cytosol | - | STARD7 or STARD8 or STARD13 or STAR or STARD9 or STARD4 or STARD5 or STARD6 or STARD10 | -
HMR_1926 | cholesterol-STAR => cholesterol + STAR | mitochondria | - | - | -
(arm) | cholesterol + H+ + NADPH + O2 => pmet_HMR_1927 | mitochondria | - | COQ6 or CYP2E1 or CYP4V2 | -
(No1) | 1.177e-05 prot_Q9Y2Z9 [extracellular] + pmet_HMR_1927 [mitochondria] => 22beta-hydroxycholesterol [mitochondria] + H2O [mitochondria] + NADP+ [mitochondria] | several | - | COQ6 | -
(No1) | 22beta-hydroxycholesterol [mitochondria] + H+ [mitochondria] + NADPH [mitochondria] + O2 [mitochondria] + 0.00017361 prot_P05108 [extracellular] => 20alpha,22beta dihydroxycholesterol [mitochondria] + H2O [mitochondria] + NADP+ [mitochondria] | several | - | CYP11A1 | -
(No1) | 20alpha,22beta dihydroxycholesterol [mitochondria] + H+ [mitochondria] + NADPH [mitochondria] + O2 [mitochondria] + 0.00017361 prot_P05108 [extracellular] => 2 H2O [mitochondria] + isocaproic-aldehyde [mitochondria] + NADP+ [mitochondria] + pregnenolone [mitochondria] | several | - | CYP11A1 | -
(No2) | 1.177e-05 prot_P05181 [extracellular] + pmet_HMR_1927 [mitochondria] => 22beta-hydroxycholesterol [mitochondria] + H2O [mitochondria] + NADP+ [mitochondria] | several | - | CYP2E1 | -
(No3) | pmet_HMR_1927 [mitochondria] + 1.177e-05 prot_Q6ZWL3 [extracellular] => 22beta-hydroxycholesterol [mitochondria] + H2O [mitochondria] + NADP+ [mitochondria] | several | - | CYP4V2 | -
(No1) | cholesterol [mitochondria] + H+ [mitochondria] + NADPH [mitochondria] + 2 O2 [mitochondria] + 0.00066613 prot_P05108 [extracellular] => 2 H2O [mitochondria] + isocaproic-aldehyde [mitochondria] + NADP+ [mitochondria] + pregnenolone [mitochondria] | several | - | CYP11A1 | -
(arm) | 3alpha,7alpha,12alpha-trihydroxy-5beta-cholest-24-enoyl-CoA + H2O => pmet_HMR_1644 | mitochondria | - | ACAA1 or EHHADH or HSD17B4 | -
(No1) | 1.8769e-05 prot_P09110 [extracellular] + pmet_HMR_1644 [mitochondria] => (24R,25R)3alpha,7alpha,12alpha,24-tetrahydroxy-5beta-cholestanoyl-CoA [mitochondria] | several | - | ACAA1 | -
(arm) | (24R,25R)3alpha,7alpha,12alpha,24-tetrahydroxy-5beta-cholestanoyl-CoA + NAD+ => pmet_HMR_1651 | mitochondria | - | HSD17B10 or HADHA or HADH | -
(No1) | 1.5288e-07 prot_Q99714 [extracellular] + pmet_HMR_1651 [mitochondria] => 3alpha,7alpha,12alpha-trihydroxy-5beta-24-oxocholestanoyl-CoA [mitochondria] + H+ [mitochondria] + NADH [mitochondria] | several | - | HSD17B10 | -
(reversible) (arm) | 3alpha,7alpha,12alpha-trihydroxy-5beta-24-oxocholestanoyl-CoA + H+ + NADH => pmet_HMR_1651_REV | mitochondria | - | HSD17B10 or HADHA or HADH | -
(reversible) (No1) | 5.4466e-07 prot_Q99714 [extracellular] + pmet_HMR_1651_REV [mitochondria] => (24R,25R)3alpha,7alpha,12alpha,24-tetrahydroxy-5beta-cholestanoyl-CoA [mitochondria] + NAD+ [mitochondria] | several | - | HSD17B10 | -
(reversible) (No2) | 2.3837e-06 prot_P40939 [extracellular] + pmet_HMR_1651_REV [mitochondria] => (24R,25R)3alpha,7alpha,12alpha,24-tetrahydroxy-5beta-cholestanoyl-CoA [mitochondria] + NAD+ [mitochondria] | several | - | HADHA | -
(reversible) (No3) | 5.4466e-07 prot_Q16836 [extracellular] + pmet_HMR_1651_REV [mitochondria] => (24R,25R)3alpha,7alpha,12alpha,24-tetrahydroxy-5beta-cholestanoyl-CoA [mitochondria] + NAD+ [mitochondria] | several | - | HADH | -
(No2) | 2.3837e-06 prot_P40939 [extracellular] + pmet_HMR_1651 [mitochondria] => 3alpha,7alpha,12alpha-trihydroxy-5beta-24-oxocholestanoyl-CoA [mitochondria] + H+ [mitochondria] + NADH [mitochondria] | several | - | HADHA | -
(No3) | 1.5288e-07 prot_Q16836 [extracellular] + pmet_HMR_1651 [mitochondria] => 3alpha,7alpha,12alpha-trihydroxy-5beta-24-oxocholestanoyl-CoA [mitochondria] + H+ [mitochondria] + NADH [mitochondria] | several | - | HADH | -
(No2) | 1.5288e-07 prot_Q08426 [extracellular] + pmet_HMR_1644 [mitochondria] => (24R,25R)3alpha,7alpha,12alpha,24-tetrahydroxy-5beta-cholestanoyl-CoA [mitochondria] | several | - | EHHADH | -
(No3) | 3.858e-09 prot_P51659 [extracellular] + pmet_HMR_1644 [mitochondria] => (24R,25R)3alpha,7alpha,12alpha,24-tetrahydroxy-5beta-cholestanoyl-CoA [mitochondria] | several | - | HSD17B4 | -
(No1) | H+ [cytosol] + NADPH [cytosol] + O2 [cytosol] + pregnenolone [cytosol] + 6.9444e-05 prot_P08686 [extracellular] => 21-hydroxypregnenolone [cytosol] + H2O [cytosol] + NADP+ [cytosol] | several | - | CYP21A2 | -
(arm) | 21-hydroxypregnenolone + NAD+ => pmet_HMR_1941 | cytosol | - | HSD3B1 or HSD3B2 | -
(No1) | pmet_HMR_1941 [cytosol] + 0.0023148 prot_P14060 [extracellular] => 11-deoxycorticosterone [cytosol] + H+ [cytosol] + NADH [cytosol] | several | - | HSD3B1 | -
(No2) | pmet_HMR_1941 [cytosol] + 0.0023148 prot_P26439 [extracellular] => 11-deoxycorticosterone [cytosol] + H+ [cytosol] + NADH [cytosol] | several | - | HSD3B2 | -
(No1) | cortisol [cytosol] + H2O [cytosol] + NADP+ [cytosol] + 6.9444e-05 prot_P08686 [extracellular] => 21-deoxycortisol [cytosol] + H+ [cytosol] + NADPH [cytosol] + O2 [cytosol] | several | - | CYP21A2 | -
(No1) | 21-deoxycortisol [cytosol] + H2O [cytosol] + NADP+ [cytosol] + 2.1701e-06 prot_P05093 [extracellular] => 11beta-hydroxyprogesterone [cytosol] + H+ [cytosol] + NADPH [cytosol] + O2 [cytosol] | several | - | CYP17A1 | -
(arm) | 11-deoxycorticosterone + H+ + NADPH + O2 => pmet_HMR_2009 | mitochondria | - | CYP11B1 or CYP11B2 | -
(No1) | 0.0003268 prot_P15538 [extracellular] + pmet_HMR_2009 [mitochondria] => corticosterone [mitochondria] + H2O [mitochondria] + NADP+ [mitochondria] | several | - | CYP11B1 | -
(No1) | corticosterone [mitochondria] + H+ [mitochondria] + NADPH [mitochondria] + O2 [mitochondria] + 0.0073486 prot_P19099 [extracellular] => 18-hydroxycorticosterone [mitochondria] + H2O [mitochondria] + NADP+ [mitochondria] | several | - | CYP11B2 | -
(No1) | 18-hydroxycorticosterone [mitochondria] + H+ [mitochondria] + NADPH [mitochondria] + O2 [mitochondria] + 0.00018769 prot_P19099 [extracellular] => aldosterone [mitochondria] + 2 H2O [mitochondria] + NADP+ [mitochondria] | several | - | CYP11B2 | -
(No2) | 0.0003268 prot_P19099 [extracellular] + pmet_HMR_2009 [mitochondria] => corticosterone [mitochondria] + H2O [mitochondria] + NADP+ [mitochondria] | several | - | CYP11B2 | -
(No1) | 2 3,5-diiodo-L-tyrosine [cytosol] + H2O2 [cytosol] + 8.0283e-06 prot_P07202 [extracellular] => dehydroalanine [cytosol] + 2 H2O [cytosol] + thyroxine [cytosol] | several | - | TPO | -
(No1) | 3,5-diiodo-L-tyrosine [cytosol] + 3-iodo-L-tyrosine [cytosol] + H2O2 [cytosol] + 8.0283e-06 prot_P07202 [extracellular] => dehydroalanine [cytosol] + 2 H2O [cytosol] + triiodothyronine [cytosol] | several | - | TPO | -
(arm) | NAD+ + pregnenolone => pmet_HMR_7930 | cytosol | - | HSD3B1 or HSD3B2 | -
(No1) | 0.0023148 prot_P14060 [extracellular] + pmet_HMR_7930 [cytosol] => H+ [cytosol] + NADH [cytosol] + progesterone [cytosol] | several | - | HSD3B1 | -
(arm) | H+ + NADPH + O2 + progesterone => pmet_HMR_1993 | cytosol | - | CYP11B1 or CYP11B2 | -
(No1) | 0.00018769 prot_P15538 [extracellular] + pmet_HMR_1993 [cytosol] => 11beta-hydroxyprogesterone [cytosol] + H2O [cytosol] + NADP+ [cytosol] | several | - | CYP11B1 | -
(No2) | 0.00018769 prot_P19099 [extracellular] + pmet_HMR_1993 [cytosol] => 11beta-hydroxyprogesterone [cytosol] + H2O [cytosol] + NADP+ [cytosol] | several | - | CYP11B2 | -
(No1) | H+ [cytosol] + NADPH [cytosol] + O2 [cytosol] + progesterone [cytosol] + 9.9206e-05 prot_P08686 [extracellular] => 11-deoxycorticosterone [cytosol] + H2O [cytosol] + NADP+ [cytosol] | several | - | CYP21A2 | -
(No1) | H+ [cytosol] + NADPH [cytosol] + progesterone [cytosol] + 0.00016835 prot_Q04828 [extracellular] => 20alpha-hydroxy-4-pregnen-3-one [cytosol] + NADP+ [cytosol] | several | - | AKR1C1 | -
(reversible) (arm) | H+ + NADPH + progesterone => pmet_HMR_2002_REV | cytosol | - | SRD5A3 or SRD5A1 or SRD5A2 | -
(reversible) (No1) | 5.6632e-07 prot_Q9H8P0 [extracellular] + pmet_HMR_2002_REV [cytosol] => 5alpha-pregnane-3,20-dione [cytosol] + NADP+ [cytosol] | several | - | SRD5A3 | -
(arm) | 5alpha-pregnane-3,20-dione + NADP+ => pmet_HMR_2002 | cytosol | - | SRD5A3 or SRD5A1 or SRD5A2 | -
(No1) | pmet_HMR_2002 [cytosol] + 5.6632e-07 prot_Q9H8P0 [extracellular] => H+ [cytosol] + NADPH [cytosol] + progesterone [cytosol] | several | - | SRD5A3 | -
(No2) | pmet_HMR_2002 [cytosol] + 5.6632e-07 prot_P18405 [extracellular] => H+ [cytosol] + NADPH [cytosol] + progesterone [cytosol] | several | - | SRD5A1 | -
(No3) | pmet_HMR_2002 [cytosol] + 5.6632e-07 prot_P31213 [extracellular] => H+ [cytosol] + NADPH [cytosol] + progesterone [cytosol] | several | - | SRD5A2 | -
(No1) | 5alpha-pregnane-3,20-dione [cytosol] + H+ [cytosol] + NADH [cytosol] + 0.00066138 prot_P17516 [extracellular] => allopregnanolone [cytosol] + NAD+ [cytosol] | several | - | AKR1C4 | -
(No1) | allopregnanolone [cytosol] + H+ [cytosol] + NADH [cytosol] + O2 [cytosol] + 6.9444e-05 prot_P08686 [extracellular] => 21-hydroxyallopregnanolone [cytosol] + H2O [cytosol] + NAD+ [cytosol] | several | - | CYP21A2 | -
(reversible) (No1) | allopregnanolone [cytosol] + NAD+ [cytosol] + 1.5288e-07 prot_P17516 [extracellular] => 5alpha-pregnane-3,20-dione [cytosol] + H+ [cytosol] + NADH [cytosol] | several | - | AKR1C4 | -
(reversible) (arm) | 5alpha-pregnane-3,20-dione + H+ + NADPH => pmet_HMR_2003_REV | cytosol | - | AKR1C2 or AKR1C1 or AKR1C3 or AKR1C4 | -
(reversible) (No1) | 0.0036075 prot_P52895 [extracellular] + pmet_HMR_2003_REV [cytosol] => 3alpha-hydroxy-5alpha-pregnan-20-one [cytosol] + NADP+ [cytosol] | several | - | AKR1C2 | -
(arm) | 3alpha-hydroxy-5alpha-pregnan-20-one + NADP+ => pmet_HMR_2003 | cytosol | - | AKR1C2 or AKR1C1 or AKR1C3 or AKR1C4 | -
(No1) | pmet_HMR_2003 [cytosol] + 1.1067e-06 prot_P52895 [extracellular] => 5alpha-pregnane-3,20-dione [cytosol] + H+ [cytosol] + NADPH [cytosol] | several | - | AKR1C2 | -
(No2) | 0.00018275 prot_Q04828 [extracellular] + pmet_HMR_2003 [cytosol] => 5alpha-pregnane-3,20-dione [cytosol] + H+ [cytosol] + NADPH [cytosol] | several | - | AKR1C1 | -
(No3) | pmet_HMR_2003 [cytosol] + 1.1067e-06 prot_P42330 [extracellular] => 5alpha-pregnane-3,20-dione [cytosol] + H+ [cytosol] + NADPH [cytosol] | several | - | AKR1C3 | -
(No4) | 1.1067e-06 prot_P17516 [extracellular] + pmet_HMR_2003 [cytosol] => 5alpha-pregnane-3,20-dione [cytosol] + H+ [cytosol] + NADPH [cytosol] | several | - | AKR1C4 | -
(reversible) (No2) | 0.00019425 prot_Q04828 [extracellular] + pmet_HMR_2003_REV [cytosol] => 3alpha-hydroxy-5alpha-pregnan-20-one [cytosol] + NADP+ [cytosol] | several | - | AKR1C1 | -
(reversible) (No3) | 0.0036075 prot_P42330 [extracellular] + pmet_HMR_2003_REV [cytosol] => 3alpha-hydroxy-5alpha-pregnan-20-one [cytosol] + NADP+ [cytosol] | several | - | AKR1C3 | -
(reversible) (No4) | 0.0036075 prot_P17516 [extracellular] + pmet_HMR_2003_REV [cytosol] => 3alpha-hydroxy-5alpha-pregnan-20-one [cytosol] + NADP+ [cytosol] | several | - | AKR1C4 | -
(reversible) (No2) | 5.6632e-07 prot_P18405 [extracellular] + pmet_HMR_2002_REV [cytosol] => 5alpha-pregnane-3,20-dione [cytosol] + NADP+ [cytosol] | several | - | SRD5A1 | -
(reversible) (No3) | 5.6632e-07 prot_P31213 [extracellular] + pmet_HMR_2002_REV [cytosol] => 5alpha-pregnane-3,20-dione [cytosol] + NADP+ [cytosol] | several | - | SRD5A2 | -
(No2) | 0.0023148 prot_P26439 [extracellular] + pmet_HMR_7930 [cytosol] => H+ [cytosol] + NADH [cytosol] + progesterone [cytosol] | several | - | HSD3B2 | -
(No1) | 11-deoxycorticosterone [mitochondria] + H+ [mitochondria] + NADPH [mitochondria] + 2 O2 [mitochondria] + 0.0003268 prot_P19099 [extracellular] => aldosterone [mitochondria] + 2 H2O [mitochondria] + NADP+ [mitochondria] | several | - | CYP11B2 | -
(No1) | 17alpha-hydroxypregnenolone [endoplasmic reticulum] + H+ [endoplasmic reticulum] + NADPH [endoplasmic reticulum] + 0.5 O2 [endoplasmic reticulum] + 2.1701e-06 prot_P05093 [extracellular] => acetaldehyde [endoplasmic reticulum] + dehydroepiandrosterone [endoplasmic reticulum] + H2O [endoplasmic reticulum] + NADP+ [endoplasmic reticulum] | several | - | CYP17A1 | -
(arm) | dehydroepiandrosterone + NAD+ => pmet_HMR_7954 | endoplasmic reticulum | - | HSD3B1 or HSD3B2 | -
(No1) | 5.6805e-08 prot_P14060 [extracellular] + pmet_HMR_7954 [endoplasmic reticulum] => 4-androstene-3,17-dione [endoplasmic reticulum] + H+ [endoplasmic reticulum] + NADH [endoplasmic reticulum] | several | - | HSD3B1 | -
(arm) | 4-androstene-3,17-dione + NADPH + 2 O2 => pmet_HMR_7940 | endoplasmic reticulum | - | CYP3A43 or CYP2D6 or CYP3A5 or CYP2C18 or CYP2E1 or CYP2J2 or CYP19A1 or CYP1B1 or CYP2C9 or CYP2C8 or CYP1A1 or CYP1A2 or CYP4B1 or CYP2U1 or CYP3A4 or CYP3A7 or CYP2S1 or CYP4F11 or CYP4Z1 or CYP4F12 or CYP4X1 or CYP4F8 or CYP2B6 or CYP2F1 or CYP2A13 or CYP2A7 or CYP2A6 | -
(No1) | 2.1786e-05 prot_Q9HB55 [extracellular] + pmet_HMR_7940 [endoplasmic reticulum] => estrone [endoplasmic reticulum] + formate [endoplasmic reticulum] + 2 H2O [endoplasmic reticulum] + NADP+ [endoplasmic reticulum] | several | - | CYP3A43 | -
(arm) | estrone + UDP-glucuronate => pmet_HMR_7962 | endoplasmic reticulum | - | UGT1A1 or ENSG00000242366 or UGT1A10 | -
(No1) | 1.9399e-07 prot_P22309 [extracellular] + pmet_HMR_7962 [endoplasmic reticulum] => estrone-glucuronide [endoplasmic reticulum] + UDP [endoplasmic reticulum] | several | - | UGT1A1 | -
(No2) | 1.9399e-07 prot_Q9HAW9 [extracellular] + pmet_HMR_7962 [endoplasmic reticulum] => estrone-glucuronide [endoplasmic reticulum] + UDP [endoplasmic reticulum] | several | - | ENSG00000242366 | -
(No3) | 1.9399e-07 prot_Q9HAW8 [extracellular] + pmet_HMR_7962 [endoplasmic reticulum] => estrone-glucuronide [endoplasmic reticulum] + UDP [endoplasmic reticulum] | several | - | UGT1A10 | -
(arm) | estrone + H+ + NADH => pmet_HMR_7968 | endoplasmic reticulum | - | HSD17B6 or HSD17B2 or HSD17B1 or HSD17B7 or HSD17B12 or HSD17B11 or HSD17B8 | -
(No1) | 4.7893e-05 prot_O14756 [extracellular] + pmet_HMR_7968 [endoplasmic reticulum] => estradiol-17beta [endoplasmic reticulum] + NAD+ [endoplasmic reticulum] | several | - | HSD17B6 | -
ESTRr | estradiol-17beta + H+ + NADPH + O2 => estriol + H2O + NADP+ | endoplasmic reticulum | - | - | -
(arm) | estriol + UDP-glucuronate => pmet_HMR_7984 | endoplasmic reticulum | - | UGT2B28 or UGT2B4 or UGT1A1 or ENSG00000242366 or UGT1A10 | -
(No1) | 1.9399e-07 prot_Q9BY64 [extracellular] + pmet_HMR_7984 [endoplasmic reticulum] => 16-glucuronide-estriol [endoplasmic reticulum] + UDP [endoplasmic reticulum] | several | - | UGT2B28 | -
(No2) | 1.9399e-07 prot_P06133 [extracellular] + pmet_HMR_7984 [endoplasmic reticulum] => 16-glucuronide-estriol [endoplasmic reticulum] + UDP [endoplasmic reticulum] | several | - | UGT2B4 | -
(No3) | 1.9399e-07 prot_P22309 [extracellular] + pmet_HMR_7984 [endoplasmic reticulum] => 16-glucuronide-estriol [endoplasmic reticulum] + UDP [endoplasmic reticulum] | several | - | UGT1A1 | -
(No4) | 1.9399e-07 prot_Q9HAW9 [extracellular] + pmet_HMR_7984 [endoplasmic reticulum] => 16-glucuronide-estriol [endoplasmic reticulum] + UDP [endoplasmic reticulum] | several | - | ENSG00000242366 | -
(No5) | 1.9399e-07 prot_Q9HAW8 [extracellular] + pmet_HMR_7984 [endoplasmic reticulum] => 16-glucuronide-estriol [endoplasmic reticulum] + UDP [endoplasmic reticulum] | several | - | UGT1A10 | -
(No2) | 4.7893e-05 prot_P37059 [extracellular] + pmet_HMR_7968 [endoplasmic reticulum] => estradiol-17beta [endoplasmic reticulum] + NAD+ [endoplasmic reticulum] | several | - | HSD17B2 | -
(No3) | pmet_HMR_7968 [endoplasmic reticulum] + 4.7893e-05 prot_P14061 [extracellular] => estradiol-17beta [endoplasmic reticulum] + NAD+ [endoplasmic reticulum] | several | - | HSD17B1 | -
(No4) | pmet_HMR_7968 [endoplasmic reticulum] + 4.7893e-05 prot_P56937 [extracellular] => estradiol-17beta [endoplasmic reticulum] + NAD+ [endoplasmic reticulum] | several | - | HSD17B7 | -
(No5) | 5.4466e-07 prot_Q53GQ0 [extracellular] + pmet_HMR_7968 [endoplasmic reticulum] => estradiol-17beta [endoplasmic reticulum] + NAD+ [endoplasmic reticulum] | several | - | HSD17B12 | -
(No6) | 4.7893e-05 prot_Q8NBQ5 [extracellular] + pmet_HMR_7968 [endoplasmic reticulum] => estradiol-17beta [endoplasmic reticulum] + NAD+ [endoplasmic reticulum] | several | - | HSD17B11 | -
(No7) | 5.4466e-07 prot_Q92506 [extracellular] + pmet_HMR_7968 [endoplasmic reticulum] => estradiol-17beta [endoplasmic reticulum] + NAD+ [endoplasmic reticulum] | several | - | HSD17B8 | -
(arm) | estrone [endoplasmic reticulum] + H+ [cytosol] + NADPH [endoplasmic reticulum] => pmet_HMR_2041 [endoplasmic reticulum] | several | - | HSD17B6 or HSD17B2 or HSD17B1 or HSD17B7 or HSD17B12 or HSD17B11 or HSD17B8 | -
(No1) | 4.7893e-05 prot_O14756 [extracellular] + pmet_HMR_2041 [endoplasmic reticulum] => estradiol-17beta [endoplasmic reticulum] + NADP+ [endoplasmic reticulum] | several | - | HSD17B6 | -
(No2) | 4.7893e-05 prot_P37059 [extracellular] + pmet_HMR_2041 [endoplasmic reticulum] => estradiol-17beta [endoplasmic reticulum] + NADP+ [endoplasmic reticulum] | several | - | HSD17B2 | -
(No3) | 4.7893e-05 prot_P14061 [extracellular] + pmet_HMR_2041 [endoplasmic reticulum] => estradiol-17beta [endoplasmic reticulum] + NADP+ [endoplasmic reticulum] | several | - | HSD17B1 | -
(No4) | 4.7893e-05 prot_P56937 [extracellular] + pmet_HMR_2041 [endoplasmic reticulum] => estradiol-17beta [endoplasmic reticulum] + NADP+ [endoplasmic reticulum] | several | - | HSD17B7 | -
(No5) | 1.5518e-06 prot_Q53GQ0 [extracellular] + pmet_HMR_2041 [endoplasmic reticulum] => estradiol-17beta [endoplasmic reticulum] + NADP+ [endoplasmic reticulum] | several | - | HSD17B12 | -
(No6) | 4.7893e-05 prot_Q8NBQ5 [extracellular] + pmet_HMR_2041 [endoplasmic reticulum] => estradiol-17beta [endoplasmic reticulum] + NADP+ [endoplasmic reticulum] | several | - | HSD17B11 | -
(No7) | 1.5518e-06 prot_Q92506 [extracellular] + pmet_HMR_2041 [endoplasmic reticulum] => estradiol-17beta [endoplasmic reticulum] + NADP+ [endoplasmic reticulum] | several | - | HSD17B8 | -
Testicular 17-Beta-Hydroxysteroid Dehydrogenase (No1) | estrone [endoplasmic reticulum] + H+ [endoplasmic reticulum] + NADPH [endoplasmic reticulum] + 4.7893e-05 prot_P56937 [extracellular] => estradiol-17beta [endoplasmic reticulum] + NADP+ [endoplasmic reticulum] | several | - | HSD17B7 | -
(No2) | 2.1786e-05 prot_P10635 [extracellular] + pmet_HMR_7940 [endoplasmic reticulum] => estrone [endoplasmic reticulum] + formate [endoplasmic reticulum] + 2 H2O [endoplasmic reticulum] + NADP+ [endoplasmic reticulum] | several | - | CYP2D6 | -
(No3) | 2.1786e-05 prot_P20815 [extracellular] + pmet_HMR_7940 [endoplasmic reticulum] => estrone [endoplasmic reticulum] + formate [endoplasmic reticulum] + 2 H2O [endoplasmic reticulum] + NADP+ [endoplasmic reticulum] | several | - | CYP3A5 | -
(No4) | 2.1786e-05 prot_P33260 [extracellular] + pmet_HMR_7940 [endoplasmic reticulum] => estrone [endoplasmic reticulum] + formate [endoplasmic reticulum] + 2 H2O [endoplasmic reticulum] + NADP+ [endoplasmic reticulum] | several | - | CYP2C18 | -
(No5) | 1.177e-05 prot_P05181 [extracellular] + pmet_HMR_7940 [endoplasmic reticulum] => estrone [endoplasmic reticulum] + formate [endoplasmic reticulum] + 2 H2O [endoplasmic reticulum] + NADP+ [endoplasmic reticulum] | several | - | CYP2E1 | -
(No6) | 2.1786e-05 prot_P51589 [extracellular] + pmet_HMR_7940 [endoplasmic reticulum] => estrone [endoplasmic reticulum] + formate [endoplasmic reticulum] + 2 H2O [endoplasmic reticulum] + NADP+ [endoplasmic reticulum] | several | - | CYP2J2 | -
(No7) | 5.3163e-06 prot_P11511 [extracellular] + pmet_HMR_7940 [endoplasmic reticulum] => estrone [endoplasmic reticulum] + formate [endoplasmic reticulum] + 2 H2O [endoplasmic reticulum] + NADP+ [endoplasmic reticulum] | several | - | CYP19A1 | -
(No8) | 2.1786e-05 prot_Q16678 [extracellular] + pmet_HMR_7940 [endoplasmic reticulum] => estrone [endoplasmic reticulum] + formate [endoplasmic reticulum] + 2 H2O [endoplasmic reticulum] + NADP+ [endoplasmic reticulum] | several | - | CYP1B1 | -
(No9) | 1.177e-05 prot_P11712 [extracellular] + pmet_HMR_7940 [endoplasmic reticulum] => estrone [endoplasmic reticulum] + formate [endoplasmic reticulum] + 2 H2O [endoplasmic reticulum] + NADP+ [endoplasmic reticulum] | several | - | CYP2C9 | -
(No10) | 2.1786e-05 prot_P10632 [extracellular] + pmet_HMR_7940 [endoplasmic reticulum] => estrone [endoplasmic reticulum] + formate [endoplasmic reticulum] + 2 H2O [endoplasmic reticulum] + NADP+ [endoplasmic reticulum] | several | - | CYP2C8 | -
(No11) | 2.1786e-05 prot_P04798 [extracellular] + pmet_HMR_7940 [endoplasmic reticulum] => estrone [endoplasmic reticulum] + formate [endoplasmic reticulum] + 2 H2O [endoplasmic reticulum] + NADP+ [endoplasmic reticulum] | several | - | CYP1A1 | -
(No12) | 2.1786e-05 prot_P05177 [extracellular] + pmet_HMR_7940 [endoplasmic reticulum] => estrone [endoplasmic reticulum] + formate [endoplasmic reticulum] + 2 H2O [endoplasmic reticulum] + NADP+ [endoplasmic reticulum] | several | - | CYP1A2 | -
(No13) | 2.1786e-05 prot_P13584 [extracellular] + pmet_HMR_7940 [endoplasmic reticulum] => estrone [endoplasmic reticulum] + formate [endoplasmic reticulum] + 2 H2O [endoplasmic reticulum] + NADP+ [endoplasmic reticulum] | several | - | CYP4B1 | -
(No14) | 2.1786e-05 prot_Q7Z449 [extracellular] + pmet_HMR_7940 [endoplasmic reticulum] => estrone [endoplasmic reticulum] + formate [endoplasmic reticulum] + 2 H2O [endoplasmic reticulum] + NADP+ [endoplasmic reticulum] | several | - | CYP2U1 | -
(No15) | 2.1786e-05 prot_P08684 [extracellular] + pmet_HMR_7940 [endoplasmic reticulum] => estrone [endoplasmic reticulum] + formate [endoplasmic reticulum] + 2 H2O [endoplasmic reticulum] + NADP+ [endoplasmic reticulum] | several | - | CYP3A4 | -
(No16) | 2.1786e-05 prot_P24462 [extracellular] + pmet_HMR_7940 [endoplasmic reticulum] => estrone [endoplasmic reticulum] + formate [endoplasmic reticulum] + 2 H2O [endoplasmic reticulum] + NADP+ [endoplasmic reticulum] | several | - | CYP3A7 | -
(No17) | 2.1786e-05 prot_Q96SQ9 [extracellular] + pmet_HMR_7940 [endoplasmic reticulum] => estrone [endoplasmic reticulum] + formate [endoplasmic reticulum] + 2 H2O [endoplasmic reticulum] + NADP+ [endoplasmic reticulum] | several | - | CYP2S1 | -
(No18) | 0.0006065 prot_Q9HBI6 [extracellular] + pmet_HMR_7940 [endoplasmic reticulum] => estrone [endoplasmic reticulum] + formate [endoplasmic reticulum] + 2 H2O [endoplasmic reticulum] + NADP+ [endoplasmic reticulum] | several | - | CYP4F11 | -
(No19) | 2.1786e-05 prot_Q86W10 [extracellular] + pmet_HMR_7940 [endoplasmic reticulum] => estrone [endoplasmic reticulum] + formate [endoplasmic reticulum] + 2 H2O [endoplasmic reticulum] + NADP+ [endoplasmic reticulum] | several | - | CYP4Z1 | -
(No20) | 2.1786e-05 prot_Q9HCS2 [extracellular] + pmet_HMR_7940 [endoplasmic reticulum] => estrone [endoplasmic reticulum] + formate [endoplasmic reticulum] + 2 H2O [endoplasmic reticulum] + NADP+ [endoplasmic reticulum] | several | - | CYP4F12 | -
(No21) | 2.1786e-05 prot_Q8N118 [extracellular] + pmet_HMR_7940 [endoplasmic reticulum] => estrone [endoplasmic reticulum] + formate [endoplasmic reticulum] + 2 H2O [endoplasmic reticulum] + NADP+ [endoplasmic reticulum] | several | - | CYP4X1 | -
(No22) | 2.1786e-05 prot_P98187 [extracellular] + pmet_HMR_7940 [endoplasmic reticulum] => estrone [endoplasmic reticulum] + formate [endoplasmic reticulum] + 2 H2O [endoplasmic reticulum] + NADP+ [endoplasmic reticulum] | several | - | CYP4F8 | -
(No23) | 1.177e-05 prot_P20813 [extracellular] + pmet_HMR_7940 [endoplasmic reticulum] => estrone [endoplasmic reticulum] + formate [endoplasmic reticulum] + 2 H2O [endoplasmic reticulum] + NADP+ [endoplasmic reticulum] | several | - | CYP2B6 | -
(No24) | 2.1786e-05 prot_P24903 [extracellular] + pmet_HMR_7940 [endoplasmic reticulum] => estrone [endoplasmic reticulum] + formate [endoplasmic reticulum] + 2 H2O [endoplasmic reticulum] + NADP+ [endoplasmic reticulum] | several | - | CYP2F1 | -
(No25) | 2.1786e-05 prot_Q16696 [extracellular] + pmet_HMR_7940 [endoplasmic reticulum] => estrone [endoplasmic reticulum] + formate [endoplasmic reticulum] + 2 H2O [endoplasmic reticulum] + NADP+ [endoplasmic reticulum] | several | - | CYP2A13 | -
(No26) | 2.1786e-05 prot_P20853 [extracellular] + pmet_HMR_7940 [endoplasmic reticulum] => estrone [endoplasmic reticulum] + formate [endoplasmic reticulum] + 2 H2O [endoplasmic reticulum] + NADP+ [endoplasmic reticulum] | several | - | CYP2A7 | -
(No27) | 1.177e-05 prot_P11509 [extracellular] + pmet_HMR_7940 [endoplasmic reticulum] => estrone [endoplasmic reticulum] + formate [endoplasmic reticulum] + 2 H2O [endoplasmic reticulum] + NADP+ [endoplasmic reticulum] | several | - | CYP2A6 | -
(arm) | 4-androstene-3,17-dione + H+ + NADH => pmet_HMR_7955 | endoplasmic reticulum | - | HSD17B6 or HSD17B2 or HSD17B8 | -
(No1) | pmet_HMR_7955 [endoplasmic reticulum] + 0.0004067 prot_O14756 [extracellular] => NAD+ [endoplasmic reticulum] + testosterone [endoplasmic reticulum] | several | - | HSD17B6 | -
(arm) | testosterone + UDP-glucuronate => pmet_HMR_7959 | endoplasmic reticulum | - | UGT2B28 or UGT2B7 or UGT2B17 or UGT1A1 or ENSG00000242366 or UGT1A10 | -
(No1) | 1.9399e-07 prot_Q9BY64 [extracellular] + pmet_HMR_7959 [endoplasmic reticulum] => testosterone glucuronide [endoplasmic reticulum] + UDP [endoplasmic reticulum] | several | - | UGT2B28 | -
(No2) | 1.9399e-07 prot_P16662 [extracellular] + pmet_HMR_7959 [endoplasmic reticulum] => testosterone glucuronide [endoplasmic reticulum] + UDP [endoplasmic reticulum] | several | - | UGT2B7 | -
(No3) | 1.9399e-07 prot_O75795 [extracellular] + pmet_HMR_7959 [endoplasmic reticulum] => testosterone glucuronide [endoplasmic reticulum] + UDP [endoplasmic reticulum] | several | - | UGT2B17 | -
(No4) | 1.9399e-07 prot_P22309 [extracellular] + pmet_HMR_7959 [endoplasmic reticulum] => testosterone glucuronide [endoplasmic reticulum] + UDP [endoplasmic reticulum] | several | - | UGT1A1 | -
(No5) | 1.9399e-07 prot_Q9HAW9 [extracellular] + pmet_HMR_7959 [endoplasmic reticulum] => testosterone glucuronide [endoplasmic reticulum] + UDP [endoplasmic reticulum] | several | - | ENSG00000242366 | -
(No6) | 1.9399e-07 prot_Q9HAW8 [extracellular] + pmet_HMR_7959 [endoplasmic reticulum] => testosterone glucuronide [endoplasmic reticulum] + UDP [endoplasmic reticulum] | several | - | UGT1A10 | -
(No2) | pmet_HMR_7955 [endoplasmic reticulum] + 0.0004067 prot_P37059 [extracellular] => NAD+ [endoplasmic reticulum] + testosterone [endoplasmic reticulum] | several | - | HSD17B2 | -
(No3) | 0.0004067 prot_Q92506 [extracellular] + pmet_HMR_7955 [endoplasmic reticulum] => NAD+ [endoplasmic reticulum] + testosterone [endoplasmic reticulum] | several | - | HSD17B8 | -
(No2) | 5.6805e-08 prot_P26439 [extracellular] + pmet_HMR_7954 [endoplasmic reticulum] => 4-androstene-3,17-dione [endoplasmic reticulum] + H+ [endoplasmic reticulum] + NADH [endoplasmic reticulum] | several | - | HSD3B2 | -
(arm) | 17alpha-hydroxypregnenolone + NAD+ => pmet_HMR_7939 | endoplasmic reticulum | - | HSD3B1 or HSD3B2 | -
(No1) | 0.0023148 prot_P14060 [extracellular] + pmet_HMR_7939 [endoplasmic reticulum] => 17alpha-hydroxyprogesterone [endoplasmic reticulum] + H+ [endoplasmic reticulum] + NADH [endoplasmic reticulum] | several | - | HSD3B1 | -
(No1) | 17alpha-hydroxyprogesterone [endoplasmic reticulum] + H+ [endoplasmic reticulum] + NADPH [endoplasmic reticulum] + O2 [endoplasmic reticulum] + 6.9444e-05 prot_P08686 [extracellular] => 11-deoxycortisol [endoplasmic reticulum] + H2O [endoplasmic reticulum] + NADP+ [endoplasmic reticulum] | several | - | CYP21A2 | -
(No1) | 17alpha-hydroxyprogesterone [endoplasmic reticulum] + H+ [endoplasmic reticulum] + NADPH [endoplasmic reticulum] + 0.5 O2 [endoplasmic reticulum] + 2.1701e-06 prot_P05093 [extracellular] => 4-androstene-3,17-dione [endoplasmic reticulum] + acetaldehyde [endoplasmic reticulum] + H2O [endoplasmic reticulum] + NADP+ [endoplasmic reticulum] | several | - | CYP17A1 | -
(No2) | 0.0023148 prot_P26439 [extracellular] + pmet_HMR_7939 [endoplasmic reticulum] => 17alpha-hydroxyprogesterone [endoplasmic reticulum] + H+ [endoplasmic reticulum] + NADH [endoplasmic reticulum] | several | - | HSD3B2 | -
(No1) | estrone 3-sulfate [endoplasmic reticulum] + H2O [endoplasmic reticulum] + 4.2867e-05 prot_P08842 [extracellular] => estrone [endoplasmic reticulum] + H+ [endoplasmic reticulum] + sulfate [endoplasmic reticulum] | several | - | STS | -
(No1) | H2O [endoplasmic reticulum] + pregnenolone sulfate [endoplasmic reticulum] + 4.2867e-05 prot_P08842 [extracellular] => H+ [endoplasmic reticulum] + pregnenolone [endoplasmic reticulum] + sulfate [endoplasmic reticulum] | several | - | STS | -
(arm) | NAD+ + pregnenolone => pmet_HMR_7931 | endoplasmic reticulum | - | HSD3B1 or HSD3B2 | -
(No1) | 0.0023148 prot_P14060 [extracellular] + pmet_HMR_7931 [endoplasmic reticulum] => H+ [endoplasmic reticulum] + NADH [endoplasmic reticulum] + progesterone [endoplasmic reticulum] | several | - | HSD3B1 | -
(No1) | H+ [endoplasmic reticulum] + NADPH [endoplasmic reticulum] + O2 [endoplasmic reticulum] + progesterone [endoplasmic reticulum] + 9.9206e-05 prot_P08686 [extracellular] => 11-deoxycorticosterone [endoplasmic reticulum] + H2O [endoplasmic reticulum] + NADP+ [endoplasmic reticulum] | several | - | CYP21A2 | -
(No2) | 0.0023148 prot_P26439 [extracellular] + pmet_HMR_7931 [endoplasmic reticulum] => H+ [endoplasmic reticulum] + NADH [endoplasmic reticulum] + progesterone [endoplasmic reticulum] | several | - | HSD3B2 | -
(No1) | cholesterol-sulfate [endoplasmic reticulum] + H2O [endoplasmic reticulum] + 4.2867e-05 prot_P08842 [extracellular] => cholesterol [endoplasmic reticulum] + H+ [endoplasmic reticulum] + sulfate [endoplasmic reticulum] | several | - | STS | -
(No1) | dehydroepiandrosterone sulfate [endoplasmic reticulum] + H2O [endoplasmic reticulum] + 4.2867e-05 prot_P08842 [extracellular] => dehydroepiandrosterone [endoplasmic reticulum] + H+ [endoplasmic reticulum] + sulfate [endoplasmic reticulum] | several | - | STS | -
(No1) | androsterone [endoplasmic reticulum] + H+ [endoplasmic reticulum] + NADPH [endoplasmic reticulum] + 1.5 O2 [endoplasmic reticulum] + 0.0001634 prot_P56937 [extracellular] => 16alpha-hydroxydehydroepiandrosterone [endoplasmic reticulum] + 2 H2O [endoplasmic reticulum] + NADP+ [endoplasmic reticulum] | several | - | HSD17B7 | -
(arm) | 17alpha-hydroxypregnenolone + NAD+ => pmet_HMR_7973 | cytosol | - | HSD3B1 or HSD3B2 | -
(No1) | 0.0023148 prot_P14060 [extracellular] + pmet_HMR_7973 [cytosol] => 17alpha-hydroxyprogesterone [cytosol] + H+ [cytosol] + NADH [cytosol] | several | - | HSD3B1 | -
(arm) | 17alpha-hydroxyprogesterone + H+ + NADPH + O2 => pmet_HMR_1989 | cytosol | - | CYP11B1 or CYP11B2 | -
(No1) | pmet_HMR_1989 [cytosol] + 0.00018769 prot_P15538 [extracellular] => 21-deoxycortisol [cytosol] + H2O [cytosol] + NADP+ [cytosol] | several | - | CYP11B1 | -
(No2) | pmet_HMR_1989 [cytosol] + 0.00018769 prot_P19099 [extracellular] => 21-deoxycortisol [cytosol] + H2O [cytosol] + NADP+ [cytosol] | several | - | CYP11B2 | -
(No2) | 0.0023148 prot_P26439 [extracellular] + pmet_HMR_7973 [cytosol] => 17alpha-hydroxyprogesterone [cytosol] + H+ [cytosol] + NADH [cytosol] | several | - | HSD3B2 | -
(No1) | 5-alpha-dihydrotestosterone [cytosol] + PAPS [cytosol] + 0.010381 prot_Q06520 [extracellular] => 5alpha-dihydrotestosterone-sulfate [cytosol] + PAP [cytosol] | several | - | SULT2A1 | -
(No1) | PAPS [cytosol] + testosterone [cytosol] + 0.010381 prot_Q06520 [extracellular] => PAP [cytosol] + testosterone sulfate [cytosol] | several | - | SULT2A1 | -
Steroid Sulfotransferase (No1) | cholesterol [cytosol] + PAPS [cytosol] + 0.021368 prot_O00204 [extracellular] => cholesterol-sulfate [cytosol] + H+ [cytosol] + PAP [cytosol] | several | - | SULT2B1 | -
Estrogen Sulfotransferase (arm) | estrone + PAPS => pmet_ESTSULT | cytosol | - | SULT1E1 or SULT1A1 | -
Estrogen Sulfotransferase (No1) | 0.00053419 prot_P49888 [extracellular] + pmet_ESTSULT [cytosol] => estrone 3-sulfate [cytosol] + H+ [cytosol] + PAP [cytosol] | several | - | SULT1E1 | -
Estrogen Sulfotransferase (No2) | 0.0022401 prot_P50225 [extracellular] + pmet_ESTSULT [cytosol] => estrone 3-sulfate [cytosol] + H+ [cytosol] + PAP [cytosol] | several | - | SULT1A1 | -
(No1) | cortisone [endoplasmic reticulum] + H+ [endoplasmic reticulum] + NADPH [endoplasmic reticulum] + 0.00069444 prot_P28845 [extracellular] => cortisol [endoplasmic reticulum] + NADP+ [endoplasmic reticulum] | several | - | HSD11B1 | -
(reversible) (No1) | cortisol [endoplasmic reticulum] + NADP+ [endoplasmic reticulum] + 0.001462 prot_P28845 [extracellular] => cortisone [endoplasmic reticulum] + H+ [endoplasmic reticulum] + NADPH [endoplasmic reticulum] | several | - | HSD11B1 | -
(No1) | cortisone [endoplasmic reticulum] + H+ [endoplasmic reticulum] + NADH [endoplasmic reticulum] + 5.4466e-07 prot_P80365 [extracellular] => cortisol [endoplasmic reticulum] + NAD+ [endoplasmic reticulum] | several | - | HSD11B2 | -
(reversible) (No1) | cortisol [endoplasmic reticulum] + NAD+ [endoplasmic reticulum] + 1.5288e-07 prot_P80365 [extracellular] => cortisone [endoplasmic reticulum] + H+ [endoplasmic reticulum] + NADH [endoplasmic reticulum] | several | - | HSD11B2 | -
(arm) | androsterone + UDP-glucuronate => pmet_HMR_7965 | endoplasmic reticulum | - | UGT2B28 or UGT2B7 or UGT2B17 or UGT1A1 or ENSG00000242366 or UGT1A10 | -
(No1) | 1.9399e-07 prot_Q9BY64 [extracellular] + pmet_HMR_7965 [endoplasmic reticulum] => androsterone-glucuronide [endoplasmic reticulum] + UDP [endoplasmic reticulum] | several | - | UGT2B28 | -
(No2) | 1.9399e-07 prot_P16662 [extracellular] + pmet_HMR_7965 [endoplasmic reticulum] => androsterone-glucuronide [endoplasmic reticulum] + UDP [endoplasmic reticulum] | several | - | UGT2B7 | -
(No3) | 1.9399e-07 prot_O75795 [extracellular] + pmet_HMR_7965 [endoplasmic reticulum] => androsterone-glucuronide [endoplasmic reticulum] + UDP [endoplasmic reticulum] | several | - | UGT2B17 | -
(No4) | 1.9399e-07 prot_P22309 [extracellular] + pmet_HMR_7965 [endoplasmic reticulum] => androsterone-glucuronide [endoplasmic reticulum] + UDP [endoplasmic reticulum] | several | - | UGT1A1 | -
(No5) | 1.9399e-07 prot_Q9HAW9 [extracellular] + pmet_HMR_7965 [endoplasmic reticulum] => androsterone-glucuronide [endoplasmic reticulum] + UDP [endoplasmic reticulum] | several | - | ENSG00000242366 | -
(No6) | 1.9399e-07 prot_Q9HAW8 [extracellular] + pmet_HMR_7965 [endoplasmic reticulum] => androsterone-glucuronide [endoplasmic reticulum] + UDP [endoplasmic reticulum] | several | - | UGT1A10 | -
(arm) | etiocholanolone + UDP-glucuronate => pmet_HMR_7980 | endoplasmic reticulum | - | UGT1A1 or ENSG00000242366 or UGT1A10 | -
(No1) | 1.9399e-07 prot_P22309 [extracellular] + pmet_HMR_7980 [endoplasmic reticulum] => etiocholan-3alpha-ol-17-one 3-glucuronide [endoplasmic reticulum] + UDP [endoplasmic reticulum] | several | - | UGT1A1 | -
(No2) | 1.9399e-07 prot_Q9HAW9 [extracellular] + pmet_HMR_7980 [endoplasmic reticulum] => etiocholan-3alpha-ol-17-one 3-glucuronide [endoplasmic reticulum] + UDP [endoplasmic reticulum] | several | - | ENSG00000242366 | -
(No3) | 1.9399e-07 prot_Q9HAW8 [extracellular] + pmet_HMR_7980 [endoplasmic reticulum] => etiocholan-3alpha-ol-17-one 3-glucuronide [endoplasmic reticulum] + UDP [endoplasmic reticulum] | several | - | UGT1A10 | -
(arm) | 5-alpha-dihydrotestosterone + UDP-glucuronate => pmet_HMR_7987 | endoplasmic reticulum | - | UGT2B28 or UGT2B4 or UGT1A1 or ENSG00000242366 or UGT1A10 | -
(No1) | 1.9399e-07 prot_Q9BY64 [extracellular] + pmet_HMR_7987 [endoplasmic reticulum] => 5alpha-dihydrotestosterone-glucuronide [endoplasmic reticulum] + UDP [endoplasmic reticulum] | several | - | UGT2B28 | -
(No2) | 1.9399e-07 prot_P06133 [extracellular] + pmet_HMR_7987 [endoplasmic reticulum] => 5alpha-dihydrotestosterone-glucuronide [endoplasmic reticulum] + UDP [endoplasmic reticulum] | several | - | UGT2B4 | -
(No3) | 1.9399e-07 prot_P22309 [extracellular] + pmet_HMR_7987 [endoplasmic reticulum] => 5alpha-dihydrotestosterone-glucuronide [endoplasmic reticulum] + UDP [endoplasmic reticulum] | several | - | UGT1A1 | -
(No4) | 1.9399e-07 prot_Q9HAW9 [extracellular] + pmet_HMR_7987 [endoplasmic reticulum] => 5alpha-dihydrotestosterone-glucuronide [endoplasmic reticulum] + UDP [endoplasmic reticulum] | several | - | ENSG00000242366 | -
(No5) | 1.9399e-07 prot_Q9HAW8 [extracellular] + pmet_HMR_7987 [endoplasmic reticulum] => 5alpha-dihydrotestosterone-glucuronide [endoplasmic reticulum] + UDP [endoplasmic reticulum] | several | - | UGT1A10 | -
UDP-Glucuronosyltransferase 1-10 Precursor, Microsomal (No1) | bilirubin [endoplasmic reticulum] + UDP-glucuronate [endoplasmic reticulum] + 1.9399e-07 prot_Q9HAW9 [extracellular] => bilirubin-monoglucuronoside [endoplasmic reticulum] + UDP [endoplasmic reticulum] | several | - | ENSG00000242366 | -
UDP-Glucuronosyltransferase 1-10 Precursor, Microsomal (reversible) (No1) | bilirubin-monoglucuronoside [endoplasmic reticulum] + UDP [endoplasmic reticulum] + 1.9399e-07 prot_Q9HAW9 [extracellular] => bilirubin [endoplasmic reticulum] + UDP-glucuronate [endoplasmic reticulum] | several | - | ENSG00000242366 | -